One subsystem of Gut microbiome atlas model msp_0438, a genome-scale metabolic model of Bacteroides sp. UBA7116 & UBA7052 (metagenomic species pangenome msp_0438): 26 reactions.
The model file names no subsystems; reactions are grouped by the subsystem or pathway that their identifiers have in BiGG, VMH, KEGG or MetaCyc, so a group may be only a fragment of its pathway.

- Acetyl-CoA + L-Serine → CoA + O-Acetyl-L-serine in the cytosol. serine O-acetyltransferase (EC 2.3.1.30), no gene assigned.
- H2S + O-Acetyl-L-serine → Acetate + H+ + L-Cysteine in the cytosol. O3-Acetyl-L-serine acetate-lyase (adding hydrogen sulfide) (EC 2.5.1.47, 2.5.1.65, 4.2.99.8), no gene assigned.
- L-Cysteine + O-Acetyl-L-homoserine ⇌ Acetate + Cystathionine in the cytosol. O-Acetyl-L-homoserine succinate-lyase (adding cysteine) (EC 2.5.1.49, 4.2.99.9), no gene assigned.
- H2O + L-Cysteine → NH3 + Pyruvate + H2S in the cytosol. L-Cysteine L-homocysteine-lyase (deaminating) (EC 4.1.99.1, 4.4.1.1, 4.4.1.8), no gene assigned.
- H2O + L-Cystine ⇌ NH3 + Pyruvate + Thiocysteine in the cytosol. L-Cystine Lysteine-lyase (deaminating) (EC 4.4.1.1, 4.4.1.8), no gene assigned.
- 3-Sulfolactate ⇌ Pyruvate + Sulfite in the cytosol. 3-sulfolactate bisulfite-lyase (EC 4.4.1.24), no gene assigned.
- H2S + O-Acetyl-L-homoserine → Acetate + H+ + Homocysteine in the cytosol. O-Acetyl-L-homoserine acetate-lyase (adding methanethiol) (EC 2.5.1.49, 4.2.99.8, 4.2.99.10), no gene assigned.
- Adenosine + Homocysteine → H2O + S-Adenosyl-homocysteine in the cytosol. S-Adenosyl-L-homocysteine hydrolase (EC 3.3.1.1), no gene assigned.
- H2O + S-Adenosyl-homocysteine ⇌ Adenine + S-Ribosylhomocysteine in the cytosol. S-Adenosyl-L-homocysteine homocysteinylribohydrolase (EC 3.2.2.9), no gene assigned.
- H2O + 5-Methylthioadenosine ⇌ Adenine + 5-Methylthio-D-ribose in the cytosol. Methylthioadenosine methylthioribohydrolase (EC 3.2.2.16, 3.2.2.9), no gene assigned.
- 5-Methyltetrahydrofolate + Homocysteine → L-Methionine + Tetrahydrofolate in the cytosol. 5-Methyltetrahydrofolate:L-homocysteine S-methyltransferase (EC 2.1.1.13, 2.1.1.14), no gene assigned.
- H2O + ATP + L-Methionine ⇌ Phosphate + PPi + S-Adenosyl-L-methionine in the cytosol. ATP:L-methione S-adenosyltransferase (EC 2.5.1.6), no gene assigned.
- S-Adenosyl-L-methionine + DNA cytosine → S-Adenosyl-homocysteine + H+ + DNA 5-methylcytosine in the cytosol. S-Adenosyl-L-methionine:DNA (cytosine-5-)-methyltransferase (EC 2.1.1.37), no gene assigned.
- H2O + L-Methionine ⇌ NH3 + 2-Oxobutyrate + MTTL in the cytosol. L-Methionine methanethiol-lyase (deaminating) (EC 4.4.1.11), no gene assigned.
- H2S + O-Succinyl-L-homoserine → Succinate + H+ + Homocysteine in the cytosol. O-Succinyl-L-homoserine succinate-lyase (adding cysteine) (EC 2.5.1.48, 4.2.99.9, 2.5.1.-), no gene assigned.
- 2-Oxoglutarate + L-Cysteine ⇌ L-Glutamate + Mercaptopyruvate in the cytosol. L-Cysteine:2-oxoglutarate aminotransferase (EC 2.6.1.3, 2.6.1.1), no gene assigned.
- 2-Oxoglutarate + L-Cysteate ⇌ L-Glutamate + 3-Sulfopyruvate in the cytosol. L-Cysteate:2-oxoglutarate aminotransferase (EC 2.6.1.1), no gene assigned.
- L-Glutamate + 3-Sulfinopyruvate → 2-Oxoglutarate + 3-Sulfinoalanine in the cytosol. 3-Sulfino-L-alanine:2-oxoglutarate aminotransferase (EC 2.6.1.1), no gene assigned.
- H+ + 3-Sulfinoalanine ⇌ L-Alanine + Sulfur dioxide in the cytosol. 3-Sulfino-L-alanine 4-carboxy-lyase (EC 4.1.1.12), no gene assigned.
- NADH + H+ + Mercaptopyruvate → NAD + 3-Mercaptolactate in the cytosol. 3-Mercaptolactate:NAD+ oxidoreductase (EC 1.1.1.27), no gene assigned.
- L-Serine ⇌ H2O + Dehydroalanine in the cytosol. L-Serine hydro-lyase (deaminating) (EC 4.3.1.17), no gene assigned.
- Acetyl-CoA + L-Homoserine → CoA + O-Acetyl-L-homoserine in the cytosol. Acetyl-CoA:L-homoserine O-acetyltransferase (EC 2.3.1.31), no gene assigned.
- H2S2O3 + O-Acetyl-L-homoserine + trdrd → Acetate + Sulfite + Homocysteine + trdox in the cytosol. O-Acetyl-L-homoserine acetate-lyase (adding methanethiol) (EC 2.5.1.49), no gene assigned.
- Succinyl-CoA + L-Homoserine → CoA + O-Succinyl-L-homoserine in the cytosol. Succinyl-CoA:L-homoserine O-succinyltransferase (EC 2.3.1.46), no gene assigned.
- H2O + O-Succinyl-L-homoserine → NH3 + Succinate + H+ + 2-Oxobutyrate in the cytosol. O-Succinyl-L-homoserine succinate-lyase (adding cysteine) (EC 2.5.1.48, 4.2.99.9), no gene assigned.
- L-Methionine S-oxide + trdrd → H2O + L-Methionine + trdox in the cytosol. L-methionine:oxidized-thioredoxin S-oxidoreductase (EC 1.8.4.13, 1.8.4.14), no gene assigned.

Subsystem: Cysteine and methionine metabolism